Cardiolipin Biosynthesis CL(a-15:0/i-21:0/24:0/i-24:0) (SMP0581153)

Organism: Bos taurus
Category: Metabolite Pathway / Metabolic
Propagated by homology from SMP0483730

Summary:
Cardiolipin (CL) is an important component of the inner mitochondrial membrane where it constitutes about 20% of the total lipid composition. It is essential for the optimal function of numerous enzymes that are involved in mitochondrial energy metabolism (Wikipedia). Cardiolipin biosynthesis occurs mainly in the mitochondria, but there also exists an alternative synthesis route for CDP-diacylglycerol that takes place in the endoplasmic reticulum. This second route may supplement this pathway. All membrane-localized enzymes are coloured dark green in the image. First, dihydroxyacetone phosphate (or glycerone phosphate) from glycolysis is used by the cytosolic enzyme glycerol-3-phosphate dehydrogenase [NAD(+)] to synthesize sn-glycerol 3-phosphate. Second, the mitochondrial outer membrane enzyme glycerol-3-phosphate acyltransferase esterifies an acyl-group to the sn-1 position of sn-glycerol 3-phosphate to form 1-acyl-sn-glycerol 3-phosphate (lysophosphatidic acid or LPA). Third, the enzyme 1-acyl-sn-glycerol-3-phosphate acyltransferase converts LPA into phosphatidic acid (PA or 1,2-diacyl-sn-glycerol 3-phosphate) by esterifying an acyl-group to the sn-2 position of the glycerol backbone. PA is then transferred to the inner mitochondrial membrane to continue cardiolipin synthesis. Fourth, magnesium-dependent phosphatidate cytidylyltransferase catalyzes the conversion of PA into CDP-diacylglycerol. Fifth, CDP-diacylglycerol--glycerol-3-phosphate 3-phosphatidyltransferase synthesizes phosphatidylglycerophosphate (PGP). Sixth, phosphatidylglycerophosphatase and protein-tyrosine phosphatase dephosphorylates PGP to form phosphatidylglycerol (PG). Last, cardiolipin synthase catalyzes the synthesis of cardiolipin by transferring a phosphatidyl group from a second CDP-diacylglycerol to PG. It requires a divalent metal cation cofactor.

Reactions among these elements:
1. Dihydroxyacetone phosphate + NADH => Glycerol 3-phosphate + NAD; catalyst: Glycerol-3-phosphate dehydrogenase [NAD(+)], cytoplasmic (GPD1)

Proteins:
Glycerol-3-phosphate dehydrogenase [NAD(+)], cytoplasmic (GPD1, Q5EA88); Glycerol-3-phosphate dehydrogenase [NAD(+)], cytoplasmic (GPD1, Q2HJE6); Phosphatidate cytidylyltransferase 2 (CDS2, A0JNC1); CDP-diacylglycerol--glycerol-3-phosphate 3-phosphatidyltransferase, mitochondrial (PGS1, Q2KJ28); Glycerol-3-phosphate acyltransferase; 1-Acyl-sn-glycerol-3-phosphate acyltransferase epsilon; Phosphatidylglycerophosphatase and protein-tyrosine phosphatase 1; Cardiolipin synthase

Genes in the diagram:
GPAM, AGPAT4, PTPMT1, CRLS1

Metabolites:
Anteisopentadecanoyl-CoA; CDP-DG(a-15:0/i-21:0); Coenzyme A; Cytidine monophosphate; Cytidine triphosphate; Dihydroxyacetone phosphate; Glycerol 3-phosphate; Hydrogen Ion; Isoheneicosanoyl-CoA; NAD; NADH; PG(16:0/16:0); Phosphate; Pyrophosphate; Water

References:
PMID 16305752, PMID 16276094, PMID 19393038